One subsystem of output (mishakula-group/BioEMMA_article), a genome-scale metabolic model of an organism or community that the file does not name: 4 reactions and 2 genes.

reaction | equation | compartment | EC | gene rule | PMID
alpha-ribazole 5-phosphate phosphatase | H2O + alpha-Ribazole 5'-phosphate -> Phosphate + alpha-Ribazole | cytosol | 3.1.3.73 | GJPNBCKF_03186 | -
Adenosylcobalamin 5'-phosphate synthase | alpha-Ribazole + Adenosylcobinamide-GDP <-> H+ + GMP + Calomide | cytosol | 2.7.8.26 | GJPNBCKF_00002 | -
adenosylcobinamide-GDP ribazoletransferase | Adenosylcobinamide-GDP + N1-(5-Phospho-alpha-D-ribosyl)-5-hydroxybenzimidazole -> H+ + GMP + Coalpha-[alpha-(5-hydroxybenzimidazolyl)]-Cobeta-adenosylcobamide 5'-phosphate | cytosol | 2.7.8.26 | GJPNBCKF_00002 | -
adenosylcobalamin/?-ribazole phosphatase | H2O + Coalpha-[alpha-(5-hydroxybenzimidazolyl)]-Cobeta-adenosylcobamide 5'-phosphate -> Phosphate + Coalpha-[alpha-(5-hydroxybenzimidazolyl)]-Cobeta-adenosylcobamide | cytosol | 3.1.3.73 | GJPNBCKF_03186 | -

Genes: GJPNBCKF_03186, GJPNBCKF_00002

Subsystem: phenyl adenosylcobamide biosynthesis from adenosylcobinamide-GDP